Miscellaneous in Homo sapiens
Subsystem of MCF7_ecModel (SysBioChalmers/EnzymeConstrained_humanModels), a genome-scale metabolic model of Homo sapiens. It holds 6 reactions and 13 genes.

1. HMR_5363, EC 3.6.1.25
   H2O + triphosphate → Pi + PPi  (cytosol)

2. HMR_8617
   H2O + triphosphate → Pi + PPi  (mitochondria)

3. (arm) (arm_HMR_3955)
   CO2 + H2O → pmet_HMR_3955  (cytosol)
   Genes: CA12 or CA2 or NAE1 or CA4 or CA5B or CA8

4. (arm) (arm_HMR_3984)
   2 H2O2 → pmet_HMR_3984  (peroxisome)
   Genes: CAT or ABTB2

5. (arm) (arm_HMR_4201)
   H2O2 + methanol → pmet_HMR_4201  (cytosol)
   Genes: PRDX6 or CAT or PXDN

6. (arm) (arm_HMR_4202)
   methanol + NAD+ → pmet_HMR_4202  (cytosol)
   Genes: ADHFE1 or PTGR3 or ADH5